One carbon pool by folate in Bifidobacterium animalis subsp. lactis CNCM I-2494
Subsystem of Path2Models BMID000000141858, a genome-scale metabolic model of Bifidobacterium animalis subsp. lactis CNCM I-2494. It holds 19 reactions and 9 genes.
The model assigns no subsystems; reactions are grouped by the KEGG pathway of their KEGG reaction, so a group may be only a fragment of its pathway. Arrows are two-way because the pipeline did not curate directions.

reaction | equation | compartment | EC | gene rule | PMID
5,10-Methylenetetrahydrofolate:dUMP C-methyltransferase | (6R)-5,10-methylenetetrahydrofolate + dUMP <-> dTMP + dihydrofolate(2-) | intracellular | 2.1.1.45 | BALAC2494_01965 | -
5,6,7,8-tetrahydrofolate:NAD+ oxidoreductase | H(+) + NADH(2-) + dihydrofolate(2-) <-> (6S)-5,6,7,8-tetrahydrofolate + NAD(+) | intracellular | 1.5.1.3 | BALAC2494_00661 | -
dihydrofolate:NAD+ oxidoreductase | H(+) + NADH(2-) + folate <-> dihydrofolate(2-) + NAD(+) | intracellular | 1.5.1.3 | BALAC2494_00661 | -
5,6,7,8-tetrahydrofolate:NADP+ oxidoreductase | H(+) + dihydrofolate(2-) + NADPH <-> NADP(+) + (6S)-5,6,7,8-tetrahydrofolate | intracellular | 1.5.1.3 | BALAC2494_00661 | -
dihydrofolate:NADP+ oxidoreductase | H(+) + NADPH + folate <-> dihydrofolate(2-) + NADP(+) | intracellular | 1.5.1.3 | BALAC2494_00661 | -
5-methyltetrahydrofolate:NADP+ oxidoreductase | H(+) + (6R)-5,10-methylenetetrahydrofolate + NADPH <-> 5-methyltetrahydrofolate(2-) + NADP(+) | intracellular | 1.5.1.20, 1.7.99.5 | BALAC2494_00249 | -
5-methyltetrahydrofolate:NAD+ oxidoreductase | H(+) + NADH(2-) + (6R)-5,10-methylenetetrahydrofolate <-> 5-methyltetrahydrofolate(2-) + NAD(+) | intracellular | 1.5.1.20 | BALAC2494_00249 | -
5-Methyltetrahydrofolate:L-homocysteine S-methyltransferase | L-methionine zwitterion + (6S)-5,6,7,8-tetrahydrofolate <-> homocysteine zwitterion + 5-methyltetrahydrofolate(2-) | intracellular | 2.1.1.13, 2.1.1.14 | BALAC2494_00248 | -
5-methyltetrahydrofolate:ferredoxin oxidoreductase | 2 H(+) + 2 reduced ferredoxin + (6R)-5,10-methylenetetrahydrofolate <-> 2 oxidized ferredoxin + 5-methyltetrahydrofolate(2-) | intracellular | 1.5.7.1 | BALAC2494_00249 | -
5,6,7,8-tetrahydrofolate:NAD+ oxidoreductase | 2 H(+) + 2 NADH(2-) + folate <-> (6S)-5,6,7,8-tetrahydrofolate + 2 NAD(+) | intracellular | 1.5.1.3 | BALAC2494_00661 | -
5,10-methylenetetrahydrofolate:NAD+ oxidoreductase | (6R)-5,10-methylenetetrahydrofolate + NAD(+) <-> NADH(2-) + (6R)-5,10-methenyltetrahydrofolate | intracellular | 1.5.1.15, 1.5.1.5 | BALAC2494_00312 | -
R04326 | H2O + N(1)-(5-phospho-D-ribosyl)glycinamide(1-) + (6R)-5,10-methenyltetrahydrofolate <-> 2 H(+) + N(2)-formyl-N(1)-(5-phospho-D-ribosyl)glycinamide(2-) + (6S)-5,6,7,8-tetrahydrofolate | intracellular | 2.1.2.2 | BALAC2494_00520 | -
10-Formyltetrahydrofolate:5'-phosphoribosylglycinamide formyltransferase | H(+) + N(2)-formyl-N(1)-(5-phospho-D-ribosyl)glycinamide(2-) + (6S)-5,6,7,8-tetrahydrofolate <-> 10-formyltetrahydrofolate(2-) + N(1)-(5-phospho-D-ribosyl)glycinamide(1-) | intracellular | 2.1.2.2 | BALAC2494_00520 or BALAC2494_00308 or BALAC2494_00894 | -
10-Formyltetrahydrofolate:5'-phosphoribosyl-5-amino-4-imidazolecarboxamide formyltransferase | 10-formyltetrahydrofolate(2-) + 5-amino-1-(5-phospho-D-ribosyl)imidazole-4-carboxamide(2-) <-> 5-formamido-1-(5-phospho-D-ribosyl)imidazole-4-carboxamide(2-) + (6S)-5,6,7,8-tetrahydrofolate | intracellular | 2.1.2.3 | BALAC2494_00308 or BALAC2494_00520 or BALAC2494_00894 | -
10-Formyltetrahydrofolate:L-methionyl-tRNA N-formyltransferase | (6S)-5,6,7,8-tetrahydrofolate + N-formylmethionyl-tRNA(fMet) <-> 10-formyltetrahydrofolate(2-) + Met-tRNA(Met) | intracellular | 2.1.2.9 | BALAC2494_00495 | -
5,10-Methenyltetrahydrofolate 5-hydrolase (decyclizing) | H2O + (6R)-5,10-methenyltetrahydrofolate <-> H(+) + 10-formyltetrahydrofolate(2-) | intracellular | 3.5.4.9, 6.3.4.3 | BALAC2494_00312 | -
Formate:tetrahydrofolate ligase (ADP-forming) | ATP + formate + (6S)-5,6,7,8-tetrahydrofolate <-> 10-formyltetrahydrofolate(2-) + ADP + phosphate | intracellular | 3.5.4.9, 6.3.4.3 | BALAC2494_00894 or BALAC2494_00308 or BALAC2494_00520 | -
5,6,7,8-tetrahydrofolate:NADP+ oxidoreductase | 2 H(+) + 2 NADPH + folate <-> 2 NADP(+) + (6S)-5,6,7,8-tetrahydrofolate | intracellular | 1.5.1.3 | BALAC2494_00661 | -
5,10-methylenetetrahydrofolate:NADP+ oxidoreductase | (6R)-5,10-methylenetetrahydrofolate + NADP(+) <-> (6R)-5,10-methenyltetrahydrofolate + NADPH | intracellular | 1.5.1.5 | BALAC2494_00312 | -